1950397.0 (lanl/friendlyNets), a genome-scale metabolic model of Bacteroidales bacterium UBA1219: subsystems with one or two reactions
The model file names no subsystems; reactions are grouped by the subsystem or pathway that their identifiers have in BiGG, VMH, KEGG or MetaCyc, so a group may be only a fragment of its pathway.

Biosynthesis of siderophore group nonribosomal peptides
1. Isochorismate pyruvate-hydrolase, EC 3.3.2.1
   H2O + Isochorismate -> Pyruvate + 2,3-Dihydroxy-2,3-dihydrobenzoate  (cytosol)
   Genes: MDA3822541.1 or MDA3821622.1

glycerol-3-phosphate to cytochrome bo oxidase electron transfer
1. sn-glycerol 3-phosphate:ubiquinone-8 oxidoreductase, EC 1.1.5.3, 1.1.99.5
   Glycerol-3-phosphate + Ubiquinone-8 -> Glycerone-phosphate + Ubiquinol-8  (cytosol)
   Genes: MDA3821219.1
2. anaerobic glycerol-3-phosphate dehydrogenase, EC 1.1.5.3, 1.1.99.5
   Glycerol-3-phosphate + 2-Demethylmenaquinone 8 -> Glycerone-phosphate + 2-Demethylmenaquinol 8  (cytosol)
   Genes: MDA3821219.1

superpathway of (Kdo)2-lipid A biosynthesis
1. D-arabinose-5-phosphate aldose-ketose-isomerase, EC 5.3.1.13
   D-Arabinose5-phosphate <-> D-Ribulose5-phosphate  (cytosol)
   Genes: MDA3822542.1 or MDA3822059.1 or MDA3822387.1

D-arabinose degradation II
1. D-arabinose aldose-ketose-isomerase, EC 5.3.1.3
   D-Arabinose <-> D-Ribulose  (cytosol)
   Genes: MDA3822173.1

Taurine and hypotaurine metabolism
1. ATP:acetate phosphotransferase, EC 2.7.2.1, 2.7.2.15
   ATP + Acetate <-> Acetylphosphate + ADP  (cytosol)
   Genes: MDA3821058.1
2. acetyl-CoA:phosphate acetyltransferase, EC 2.3.1.8
   Phosphate + Acetyl-CoA <-> CoA + Acetylphosphate  (cytosol)
   Genes: MDA3822096.1 or MDA3821059.1

2-deoxy-D-glucose 6-phosphate degradation
1. 2-deoxy-D-gluconate 3-dehydrogenase, EC 1.1.1.125
   2-Deoxy-D-gluconate + NAD <-> 3-Dehydro-2-deoxy-D-gluconate + NADH + H+  (cytosol)
   Genes: MDA3824285.1
2. 2-Deoxy-D-glucose 6-phosphate phosphohydrolase, EC 3.1.3.68
   2-Deoxy-D-glucose 6-phosphate + H2O -> 2-Deoxy-D-glucose + Phosphate + H+  (cytosol)
   Genes: MDA3823917.1

Cyanoamino acid metabolism
1. (5-Glutamyl)-peptide:amino-acid 5-glutamyltransferase, EC 2.3.2.2
   L-3-Cyanoalanine + L-Glutamate <-> gamma-Glutamyl-beta-cyanoalanine + H2O  (cytosol)
   Genes: MDA3821278.1

Sulfur metabolism
1. AMP,sulfite:acceptor oxidoreductase (adenosine-5'-phosphosulfate-forming), EC 1.8.99.2
   APS + FADH2 -> FAD + AMP + 2 H+ + Sulfite  (cytosol)
   Genes: MDA3822062.1
2. adenosine 3',5'-bisphosphate,sulfite:oxidized-thioredoxin oxidoreductase (3'-phosphoadenosine-5'-phosphosulfate -forming), EC 1.8.4.8
   3-phosphoadenylylsulfate + trdrd -> Adenosine 3-5-bisphosphate + H+ + Sulfite + trdox  (cytosol)
   Genes: MDA3822921.1

L-lysine biosynthesis I
1. L-Aspartate-4-semialdehyde hydro-lyase (adding pyruvate and cyclizing), EC 4.2.1.52
   L-Aspartate4-semialdehyde + Pyruvate -> Dihydrodipicolinate + 2 H2O + H+  (cytosol)
   Genes: MDA3823982.1

glycerol degradation I
1. glycerol transport in/out via diffusion reversible
   Glycerol [cytosol] <-> Glycerol [extracellular space]
   Genes: MDA3821916.1

L-idonate degradation
1. D-Gluconate:NADP+ 5-oxidoreductase, EC 1.1.1.69
   GLCN + NADP <-> 5-Dehydrogluconate + NADPH + H+  (cytosol)
   Genes: MDA3823771.1

superoxide radicals degradation
1. Superoxide:superoxide oxidoreductase, EC 1.15.1.1
   O2 + H2O2 -> 2 O2- + 2 H+  (cytosol)
   Genes: MDA3823920.1

choline-O-sulfate degradation
1. Choline sulfate sulfohydrolase, EC 3.1.6.6
   Choline sulfate + H2O -> Choline + Sulfate + H+  (cytosol)
   Genes: MDA3823886.1 or MDA3821777.1 or MDA3824120.1

Lipid A-core biosynthesis (E. coli K-12)
1. heptosyltransferase I (LPS core synthesis), EC 2.4.-.-
   kdo2-lipid a + 3 H+ + ADP-L-glycero-D-manno-heptose -> ADP + heptosyl-kdo2-lipidA  (cytosol)
2. heptosyltransferase II (LPS core synthesis), EC 2.-.-.-
   ADP-L-glycero-D-manno-heptose + heptosyl-kdo2-lipidA <-> heptosyl-heptosyl-kdo2-lipidA + ADP  (cytosol)
   Genes: MDA3822397.1

ATP biosynthesis
1. F(1)-ATPase, EC 3.6.3.14, 7.1.2.2
   ADP [cytosol] + Phosphate [cytosol] + 4 H+ [extracellular space] <-> H2O [cytosol] + ATP [cytosol] + 3 H+ [cytosol]
   Genes: MDA3821775.1 or MDA3821774.1 or MDA3821773.1 or (MDA3821502.1 and (MDA3821872.1 or MDA3822400.1 or MDA3824092.1) and (MDA3821871.1 or MDA3824093.1 or MDA3821500.1) and (MDA3821873.1 or MDA3822399.1) and MDA3821501.1)
2. coupling factors (F0, F1 and CF1), EC 3.6.3.14, 7.1.2.2
   ADP [cytosol] + Phosphate [cytosol] + 4 H+ [extracellular space] -> H2O [cytosol] + ATP [cytosol] + 3 H+ [cytosol]

Tyrosine metabolism
1. 4-fumarylacetoacetate fumarylhydrolase, EC 3.7.1.2
   H+ + Fumarate + Acetoacetate <-> Fumarylacetoacetate + H2O  (cytosol)
   Genes: MDA3821479.1

D-Alanine metabolism
1. alanine racemase, EC 5.1.1.1
   L-Alanine <-> D-Alanine  (cytosol)
   Genes: MDA3821612.1 or MDA3822916.1 or MDA3823062.1
2. D-AlanineD-Alanine ligase (ADP-forming), EC 6.3.2.4
   ATP + 2 D-Alanine -> ADP + Phosphate + H+ + Ala-Ala  (cytosol)
   Genes: MDA3823264.1

superpathway of methylglyoxal degradation
1. D-lactate dehydrogenase, EC 1.1.-.-, 1.1.2.4, 1.1.5.-
   D-Lactate + Ubiquinone-8 -> Pyruvate + Ubiquinol-8  (cytosol)
   Genes: MDA3821130.1

aerobic respiration I (cytochrome c)
1. dihydronicotinamide adenine dinucleotide-coenzyme Q reductase, EC 1.6.5.2, 1.6.5.3, 1.6.5.9
   NADH + H+ + Ubiquinone-8 -> NAD + Ubiquinol-8  (cytosol)
   Genes: MDA3823234.1
2. fumarate reductase complex (i.e. FRD, involved in anaerobic respiration, repressed in aerobic respiration), EC 1.3.5.1, 1.3.99.1
   Succinate + Ubiquinone-8 <-> Fumarate + Ubiquinol-8  (cytosol)
   Genes: MDA3822666.1 or MDA3822667.1 or MDA3822668.1

fructoselysine and psicoselysine degradation
1. fructoselysine 3-epimerase, EC 5.1.3.41
   psicoselysine <-> fructoselysine  (cytosol)
   Genes: MDA3823071.1

Synthesis and degradation of ketone bodies
1. succinyl-CoA:acetoacetate CoA-transferase, EC 2.8.3.5
   Succinyl-CoA + Acetoacetate <-> Succinate + Acetoacetyl-CoA  (cytosol)
   Genes: MDA3821766.1 and MDA3821767.1
2. (S)-3-hydroxy-3-methylglutaryl-CoA acetoacetate-lyase (acetyl-CoA-forming), EC 4.1.3.4
   Acetyl-CoA + Acetoacetate -> HMG-CoA  (cytosol)

Selenocompound metabolism
1. ATP:selenide, water phosphotransferase, EC 2.7.9.3
   Selenide + H2O + ATP -> Selenophosphate + Phosphate + AMP + 2 H+  (cytosol)
   Genes: MDA3824139.1

pyruvate to cytochrome bo oxidase electron transfer
1. pyruvic (cytochrome b1) dehydrogenase, EC 1.2.2.2, 1.2.5.1
   H2O + Pyruvate + Ubiquinone-8 -> CO2 + Acetate + Ubiquinol-8  (cytosol)
   Genes: MDA3823910.1

long-chain fatty acid activation
1. acyl-coenzyme A ligase, EC 6.2.1.3
   ATP + CoA + ocdca -> PPi + AMP + H+ + strcoa  (cytosol)
   Genes: MDA3822228.1 or MDA3822925.1 or MDA3821412.1
2. acyl-coenzyme A ligase, EC 6.2.1.3
   ATP + CoA + Myristic acid -> PPi + AMP + H+ + Myristoyl-CoA  (cytosol)
   Genes: MDA3822228.1 or MDA3822925.1 or MDA3821412.1

Caprolactam degradation
1. epsilon-Caprolactone lactonohydrolase, EC 3.1.1.-, 3.1.1.17
   2-Oxepanone + H2O <-> 6-Hydroxyhexanoate + H+  (cytosol)
   Genes: MDA3822321.1

trehalose biosynthesis I
1. UDPglucose:D-glucose-6-phosphate 1-alpha-D-glucosyltransferase, EC 2.4.1.15
   UDP-glucose + D-glucose-6-phosphate <-> UDP + Trehalose 6-phosphate  (cytosol)
   Genes: MDA3824172.1

D-Glutamine and D-glutamate metabolism
1. UDP-N-acetylmuramoyl-L-alanine:D-glutamate ligase(ADP-forming), EC 6.3.2.9
   D-Glutamate + UDP-N-acetylmuramoyl-L-alanine + ATP -> ADP + Phosphate + H+ + UDP-N-acetylmuramoyl-L-alanyl-D-glutamate  (cytosol)
   Genes: MDA3823563.1

beta-Alanine metabolism
1. 3-aminopropanal:NAD+ oxidoreductase, EC 1.2.1.-, 1.2.1.19, 1.2.1.3
   beta-Alanine + NADH + 2 H+ <-> 3-Aminopropanal + H2O + NAD  (cytosol)
   Genes: MDA3824290.1

Aminobenzoate degradation
1. 4-Nitrophenyl phosphate phosphohydrolase, EC 3.1.3.1, 3.1.3.2, 3.1.3.41
   4-Nitrophenyl phosphate + H2O -> PNP + Phosphate  (cytosol)
   Genes: MDA3821247.1 or MDA3823014.1

superpathway of histidine, purine, and pyrimidine biosynthesis
1. (S)-dihydroorotate:quinone oxidoreductase, EC 1.3.3.1, 1.3.5.2
   S-Dihydroorotate + Ubiquinone-8 -> Orotate + Ubiquinol-8  (cytosol)
   Genes: MDA3823057.1

muropeptide degradation
1. L-alanyl-gamma-glutamate epimerase, EC 5.1.1.-, 5.1.1.20
   L-alanine-D-glutamate <-> L-alanine-L-glutamate  (cytosol)
   Genes: MDA3824279.1

sedoheptulose bisphosphate bypass
1. ATP:Sedoheptulose 7-phosphate 1-phosphotransferase, EC 2.7.1.11
   ATP + Sedoheptulose7-phosphate -> ADP + H+ + Sedoheptulose 1,7-bisphosphate  (cytosol)
   Genes: MDA3823722.1 or MDA3821417.1 or MDA3822058.1

enterobacterial common antigen biosynthesis
1. dTDP-4-amino-4,6-dideoxy-D-galactose:2-oxoglutarate aminotransferase, EC 2.6.1.-, 2.6.1.33, 2.6.1.59
   dTDP-4-amino-4,6-dideoxy-D-galactose + 2-Oxoglutarate <-> L-Glutamate + dTDP-4-oxo-6-deoxy-D-glucose  (cytosol)
   Genes: MDA3823486.1

methanogenesis from trimethylamine
1. trimethylamine-corrinoid protein Co-methyltransferase, EC 2.1.1.250
   (CH3)3N + MttC-Proteins + H+ <-> (CH3)2NH + Methylated-MttC-Proteins  (cytosol)
   Genes: MDA3823141.1

thiamine diphosphate biosynthesis I (E. coli)
1. thiamin phosphate synthase, EC 2.5.1.3
   (2R,5Z)-4-methyl-5-[2-(phosphonatooxy)ethylidene]-2,5-dihydro-1,3-thiazole-2-carboxylate + 2 H+ + 4-Amino-2-methyl-5-diphosphomethylpyrimidine -> CO2 + PPi + Thiamine phosphate  (cytosol)
   Genes: MDA3823989.1 or MDA3823991.1

thiazole biosynthesis II (aerobic bacteria)
1. thiazole synthase, EC 2.8.1.10
   C-terminal Gly-Gly residue + 2 H2O + H+ + (2R,5Z)-4-methyl-5-[2-(phosphonatooxy)ethylidene]-2,5-dihydro-1,3-thiazole-2-carboxylate -> 1-deoxy-D-xylulose5-phosphate + Iminoglycine + C-terminal Gly-NH-CH(2)-C(O)SH residue  (cytosol)
   Genes: MDA3823988.1

pyruvate fermentation to acetate and lactate I
1. pyruvate:NAD+ 2-oxidoreductase (CoA-acetylating), EC 1.2.1.-, 1.2.1.M10, 1.2.4.1
   NAD + CoA + Pyruvate -> NADH + CO2 + Acetyl-CoA  (cytosol)
   Genes: MDA3822126.1

methylerythritol phosphate pathway I
1. rxn43581_c0, EC 1.17.7.3
   Oxidized-flavodoxins + H2O + 1-Hydroxy-2-methyl-2-butenyl 4-diphosphate <-> Reduced-flavodoxins + 2 H+ + 2-C-methyl-D-erythritol2-4-cyclodiphosphate  (cytosol)
   Genes: MDA3822895.1

UDP-N-acetyl-beta-L-fucosamine biosynthesis
1. UDP-2-acetamido-2,6-dideoxy-beta-L-talose 2-epimerase, EC 5.1.3.28
   UDP-2-acetamido-2,6-dideoxy-beta-L-talose <-> UDP-2-acetamido-2,6-dideoxy-L-galactose(2-)  (cytosol)
   Genes: MDA3824088.1

lipoate biosynthesis and incorporation III (Bacillus)
1. octanoyl:GcvH transferase, EC 2.3.1.181
   Gcv-H + Octanoyl-ACP <-> N(6)-octanoyl-L-lysine residue + H+ + ACP  (cytosol)
   Genes: MDA3823060.1

glycogen degradation I
1. maltodextrin phosphorylase, EC 2.4.1.1
   Phosphate + Maltotetraose -> Glucose-1-phosphate + Amylotriose  (cytosol)
   Genes: MDA3824313.1 or MDA3822625.1 or MDA3823230.1

Nitrogen metabolism
1. carbamate hydro-lyase, EC 3.5.1.110, 4.2.1.104
   Carbamate + 2 H+ -> CO2 + NH3  (cytosol)

Tryptophan metabolism
1. rxn02989
   2-Amino-3-carboxymuconate semialdehyde -> H2O + Quinolinate  (cytosol)

L-lysine degradation VII
1. RXN-8243
   H2O2 + 2-Oxo-6-aminocaproate -> 5-Aminopentanoate + H2O + CO2  (cytosol)

rubber biosynthesis
1. Farnesyl diphosphate:Isopentenyl diphosphate farnesyl cistransferase, EC 2.5.1.-
   Isopentenyldiphosphate + Farnesyldiphosphate -> trans,trans,cis-Geranylgeranyl diphosphate + PPi + H+  (cytosol)

Biotin metabolism
1. S-Adenosyl-L-methionine:8-amino-7-oxononanoate aminotransferase, EC 2.6.1.62
   8-Amino-7-oxononanoate + S-Adenosyl-L-methionine -> 7-8-Diaminononanoate + S-Adenosyl-4-methylthio-2-oxobutanoate  (cytosol)
2. 7,8-Diaminononanoate:carbon-dioxide cyclo-ligase, EC 6.3.3.3
   ATP + CO2 + 7-8-Diaminononanoate -> ADP + Phosphate + 3 H+ + Dethiobiotin  (cytosol)

pyridoxal 5'-phosphate biosynthesis II
1. pyridoxal 5'-phosphate synthase (glutamine hydrolyzing), EC 4.3.3.6
   L-Glutamine + ribose-5-phosphate + Glyceraldehyde3-phosphate -> 3 H2O + Phosphate + Pyridoxal phosphate + L-Glutamate + H+  (cytosol)

UDP-N-acetylmuramoyl-pentapeptide biosynthesis III (meso-diaminopimelate containing)
1. rxn47267_c0, EC 6.3.2.aa
   ATP + L-Glutamate + UDP-N-acetylmuramoyl-L-alanine -> UDP-N-acetyl-alpha-D-muramoyl-L-alanyl-L-glutamate + ADP + Phosphate + H+  (cytosol)
2. rxn41387_c0, EC 5.1.1.e
   H2O + ATP + UDP-N-acetyl-alpha-D-muramoyl-L-alanyl-L-glutamate -> PPi + AMP + 2 H+ + UDP-N-acetylmuramoyl-L-alanyl-D-glutamate  (cytosol)

L-histidine degradation II
1. N-formimidoyl-L-glutamate iminohydrolase, EC 3.5.3.13
   H2O + N-Formimino-L-glutamate -> N-formyl-L-glutamate + NH3  (cytosol)
2. beta-citryl-L-glutamate hydrolase, EC 3.5.1.68
   H2O + N-formyl-L-glutamate -> L-Glutamate + Formate  (cytosol)

mixed acid fermentation
1. phosphate:oxaloacetate carboxy-lyase (phosphorylating), EC 4.1.1.31
   Phosphate + Oxaloacetate -> Phosphoenolpyruvate + H2CO3  (cytosol)